One subsystem of bin_010 (David-Lee86/min-com-choc), a genome-scale metabolic model of an organism or community that the file does not name: 5 reactions and 2 genes.

1. D-glycero-D-manno-heptose 7-phosphate aldose-ketose-isomerase
   D-sedoheptulose 7-phosphate -> D-glycero-D-manno-heptose 7-phosphate  (cytosol)

2. ATP:D-glycero-beta-D-manno-heptose 7-phosphate 1-phosphotransferase
   D-glycero-D-manno-heptose 7-phosphate + ATP -> H+ + D-glycero-β-D-manno-heptose 1,7-bisphosphate + ADP  (cytosol)
   Genes: bin_010_contig20_154442_155680_+

3. D-glycero-D-manno-heptose 1,7-bisphosphate phosphatase
   D-glycero-β-D-manno-heptose 1,7-bisphosphate + H2O -> D-glycero-β-D-manno-heptose 1-phosphate + phosphate  (cytosol)

4. D-glycero-D-manno-hepose 1-phosphate adenyltransferase
   H+ + D-glycero-β-D-manno-heptose 1-phosphate + ATP -> ADP-D-glycero-β-D-manno-heptose + diphosphate  (cytosol)
   Genes: bin_010_contig20_154442_155680_+

5. ADP-D-glycero-D-manno-heptose 6-epimerase
   ADP-D-glycero-β-D-manno-heptose -> ADP-L-glycero-β-D-manno-heptose  (cytosol)
   Genes: bin_010_contig20_153380_154105_+

Subsystem: ADP-L-glycero-beta-D-manno-heptose biosynthesis